Carbohydrates and related molecules in an organism or community that the file does not name
Subsystem of 795 (SBRG/Pseudomonas_putida_GEMs), a genome-scale metabolic model of an organism or community that the file does not name. It holds 7 reactions and 6 genes.
The model file names no subsystems; reactions are grouped by the subsystem or pathway that their identifiers have in BiGG, VMH, KEGG or MetaCyc, so a group may be only a fragment of its pathway.

- Dextrin + 2 H2O => 2 D-Glucose in the cytosol. Maltodextrin glucosidase  dextrin, encoded by mdxL.
- FAD + D-Sorbitol <=> FADH2 + L Sorbose in the cytosol. D sorbitol dehydrogenase (EC 1.1.99.21), no gene assigned.
- H+ + L-tartrate => CO2 + (R)-Glycerate in the cytosol. Tartrate decarboxylase (EC 4.1.1.73), encoded by ycsA.
- (R)-Glycerate + NAD+ => 2 Hydroxy 3 oxopropanoate + H+ + NADH in the cytosol. 2 hydroxy 3 oxopropionate reductase  NAD (EC 1.1.1, 1.1.1.60), encoded by 12633_03889.
- H2O + Myo Inositol hexakisphosphate => 1D myo inositol 1 3 4 5 6 pentakisphosphate + Phosphate in the cytosol. 3 phytase, encoded by 12633_02305.
- O2 + Quercetin => 2 Protocatechoylphloroglucinolcarboxylate + Carbon monoxide in the cytosol. Quercetin 2 3 dioxygenase (EC 1.13.11.24), encoded by 12633_02565.
- 4S 4 6 Dihydroxy 2 5 dioxohexanoate + H+ + NADH => 2-Dehydro-3-deoxy-D-gluconate + NAD+ in the cytosol. 2 dehydro 3 deoxy D gluconate 5 dehydrogenase, encoded by 31800_02120.

Genes: mdxL, ycsA, 12633_02305, 12633_02565, 31800_02120, 12633_03889